Pentose and glucuronate interconversions - Acidovorax sp. DW039
KEGG pathway aciq00040
Organism: Acidovorax sp. DW039 (Prokaryotes > Bacteria > Betaproteobacteria > Acidovorax)
The steps and any description are KEGG's general ones. This genome's genes are matched to them by orthology.
Class: Metabolism > Carbohydrate metabolism

Reactions:
* UDP-glucose <=> UDP-glucuronate. UDP-glucose + H2O + 2 NAD+ <=> UDP-glucuronate + 2 NADH + 2 H+ (R00286, EC 1.1.1.22). Catalysed by UDPglucose 6-dehydrogenase: ACDW_33380.
* D-Xylulose <=> D-Xylulose 5-phosphate. ATP + D-Xylulose <=> ADP + D-Xylulose 5-phosphate (R01639, EC 2.7.1.17). Catalysed by xylulokinase: xylB (ACDW_30710).
* D-Glucose 1-phosphate => UDP-glucose. UTP + D-Glucose 1-phosphate <=> Diphosphate + UDP-glucose (R00289, EC 2.7.7.9). Catalysed by UTP--glucose-1-phosphate uridylyltransferase: galU (ACDW_29380).
* D-Xylose => D-Xylonolactone. D-Xylose + NAD+ <=> D-Xylonolactone + NADH + H+ (R01429, EC 1.1.1.175). Catalysed by D-xylose 1-dehydrogenase: ACDW_09830.
* D-Xylonate <=> 2-Dehydro-3-deoxy-D-xylonate. D-Xylonate <=> 2-Dehydro-3-deoxy-D-xylonate + H2O (R02429, EC 4.2.1.82). Catalysed by xylonate dehydratase: ACDW_16710.
* 2,5-Dioxopentanoate => 2-Oxoglutarate. 2,5-Dioxopentanoate + NAD+ + H2O <=> 2-Oxoglutarate + NADH + H+ (R11768, EC 1.2.1.-). Catalysed by alpha-ketoglutaric semialdehyde dehydrogenase: ACDW_09810, ACDW_10740.
* D-Ribulose 5-phosphate <=> D-Xylulose 5-phosphate (R01529, EC 5.1.3.1). Catalysed by ribulose-phosphate 3-epimerase: rpe (ACDW_38840).
* D-Arabitol <=> D-Xylulose. D-Arabitol + NAD+ <=> D-Xylulose + NADH + H+ (R05604, EC 1.1.1.11). Catalysed by D-arabinitol 4-dehydrogenase: ACDW_30730.
